One subsystem of Path2Models BMID000000142472, a genome-scale metabolic model of Chlamydia trachomatis E/SotonE8: 11 reactions and 16 genes.
The model assigns no subsystems; reactions are grouped by the KEGG pathway of their KEGG reaction, so a group may be only a fragment of its pathway. Arrows are two-way because the pipeline did not curate directions.

reaction | equation | compartment | EC | gene rule | PMID
Phosphoenolpyruvate:UDP-N-acetyl-D-glucosamine 1-carboxyvinyl-transferase | UDP-N-acetyl-alpha-D-glucosamine(2-) + phosphoenolpyruvate ⇌ UDP-N-acetyl-3-O-(1-carboxylatovinyl)-alpha-D-glucosamine + phosphate | intracellular | 2.5.1.7 | SOTONE8_00486 or MetaCyc_GJU4_482_MONOMER | -
UDP-N-acetylmuramate:NADP+ oxidoreductase | H(+) + NADH(2-) + UDP-N-acetyl-3-O-(1-carboxylatovinyl)-alpha-D-glucosamine ⇌ UDP-N-acetyl-alpha-D-muramate + NAD(+) | intracellular | 1.1.1.158 | SOTONE8_00892 | -
UDP-N-acetylmuramate:NADP+ oxidoreductase | H(+) + UDP-N-acetyl-3-O-(1-carboxylatovinyl)-alpha-D-glucosamine + NADPH ⇌ NADP(+) + UDP-N-acetyl-alpha-D-muramate | intracellular | 1.1.1.158 | SOTONE8_00892 or MetaCyc_GJU4_885_MONOMER | -
alpha-D-Glucose 6-phosphate ketol-isomerase | beta-D-fructofuranose 6-phosphate(2-) ⇌ alpha-D-glucose 6-phosphate(2-) | intracellular | 5.3.1.9 | SOTONE8_00403 or MetaCyc_GJU4_399_MONOMER | -
alpha-D-Glucose 1-phosphate 1,6-phosphomutase | alpha-D-glucose 6-phosphate(2-) ⇌ alpha-D-glucose 1-phosphate(2-) | intracellular | 5.4.2.10, 5.4.2.2, 5.4.2.5, 5.4.2.6, 5.4.2.8 | MetaCyc_GJU4_309_MONOMER | -
ATP:alpha-D-glucose-1-phosphate adenylyltransferase | H(+) + ATP + alpha-D-glucose 1-phosphate(2-) ⇌ diphosphate(3-) + ADP-D-glucose | intracellular | 2.7.7.27 | SOTONE8_00524 or MetaCyc_GJU4_519_MONOMER | -
UTP:N-acetyl-alpha-D-glucosamine-1-phosphate uridylyltransferase | H(+) + diphosphate(3-) + UDP-N-acetyl-alpha-D-glucosamine(2-) ⇌ H(+) + UTP (3-) + N-acetyl-alpha-D-glucosamine 1-phosphate(2-) | intracellular | 2.7.7.23 | SOTONE8_00766 or MetaCyc_GJU4_756_MONOMER | -
Acetyl-CoA:D-glucosamine-1-phosphate N-acetyltransferase | H(+) + CoA + N-acetyl-alpha-D-glucosamine 1-phosphate(2-) ⇌ acetyl-CoA(4-) + alpha-D-glucosamine 1-phosphate(1-) | intracellular | 2.3.1.157 | MetaCyc_GJU4_662_MONOMER | -
D-Glucosamine 1-phosphate 1,6-phosphomutase | alpha-D-glucosamine 1-phosphate(1-) ⇌ 2-ammonio-2-deoxy-D-glucopyranose 6-phosphate(1-) | intracellular | 5.4.2.10, 5.4.2.2 | SOTONE8_00875 or MetaCyc_GJU4_868_MONOMER | -
L-glutamine:D-fructose-6-phosphate isomerase (deaminating) | L-glutamine zwitterion + beta-D-fructofuranose 6-phosphate(2-) ⇌ 2-ammonio-2-deoxy-D-glucopyranose 6-phosphate(1-) + L-glutamate | intracellular | 2.6.1.16 | SOTONE8_00876 or MetaCyc_GJU4_869_MONOMER | -
D-glucosamine-6-phosphate aminohydrolase (ketol isomerizing) | H2O + 2-ammonio-2-deoxy-D-glucopyranose 6-phosphate(1-) ⇌ NH4(+) + beta-D-fructofuranose 6-phosphate(2-) | intracellular | 3.5.99.6 | SOTONE8_00876 | -

Subsystem: Amino sugar and nucleotide sugar metabolism